AGORA2 Salmonella enterica subsp enterica serovar Dublin str UC16: Propanoate metabolism
Organism: Salmonella enterica subsp enterica serovar Dublin str UC16
16 reactions and 38 genes.

reaction | equation | compartment | EC | gene rule | PMID
S Propane 1 2 diol dehydratase | (S)-propane-1,2-diol => Water + Propanal | cytosol | 4.2.1.28 | (WP_001256896.1 or A670_RS10465) or (A670_RS10475 or WP_001090597.1) or (WP_000405052.1 or A670_RS10470) | -
2-Hydroxybutyrate:NAD+ Oxidoreductase | 2-Hydroxybutyrate + Nicotinamide adenine dinucleotide <=> 2-Oxobutanoate + proton + Nicotinamide adenine dinucleotide - reduced | cytosol | 1.1.1.27 | A670_RS23255 | -
2-Oxobutanoate formate lyase | 2-Oxobutanoate + Coenzyme A => Formate + Propanoyl-CoA | cytosol | 2.3.1.54 | (A670_RS13480 or A670_RS28880 or A670_RS28530 or A670_RS24810) or A670_RS13480 | -
2-Methylcitrate Synthase | Water + Oxaloacetate + Propanoyl-CoA => 2-methylcitrate(3-) + Coenzyme A + proton | cytosol | 2.3.3.5 | (WP_000132748.1 or A670_RS14875) or A670_RS29270 | -
2-methylcitrate dehydratase | 2-methylcitrate(3-) => (Z)-but-2-ene-1,2,3-tricarboxylate + Water | cytosol | 4.2.1.79 | WP_001272702.1 or A670_RS14880 | -
2-methylisocitrate dehydratase | (Z)-but-2-ene-1,2,3-tricarboxylate + Water => (2S,3R)-3-hydroxybutane-1,2,3-tricarboxylate | cytosol | 4.2.1.99 | - | -
methylisocitrate lyase | (2S,3R)-3-hydroxybutane-1,2,3-tricarboxylate <=> Pyruvate + Succinate | cytosol | 4.1.3.30 | WP_000052227.1 or A670_RS14870 | -
Malonyl CoA pyruvate carboxytransferase | Malonyl-CoA + Pyruvate <=> Acetyl-CoA + Oxaloacetate | cytosol | - | WP_000013060.1 or A670_RS14540 | -
S 2 Methyl 3 oxopropanoyl CoA pyruvate carboxyltransferase | (S)-methylmalonyl-CoA(5-) + Pyruvate <=> Oxaloacetate + Propanoyl-CoA | cytosol | - | A670_RS14540 or WP_000013060.1 | -
Phosphate acetyltransferase | hydrogenphosphate + Propanoyl-CoA => Coenzyme A + Propanoyl phosphate | cytosol | 2.3.1.8 | WP_000086692.1 or WP_000582938.1 or A670_RS22770 | -
Propionate kinase | ADP + Propanoyl phosphate <=> ATP + Propionate | cytosol | 2.7.2.1 | (WP_000095689.1 or A670_RS13485 or A670_RS22765) or (WP_000120649.1 or A670_RS13485) or A670_RS10550 or (A670_RS13485 or WP_000120649.1) | -
Acetate Coenzyme A Ligase (ADP-Forming) | ATP + Coenzyme A + Propionate => ADP + hydrogenphosphate + Propanoyl-CoA | cytosol | 6.2.1.13 | (WP_000083868.1 or A670_RS15240) and (WP_001751555.1 or A670_RS14885) | -
Acetyl Coenzyme A Synthase (Propionate) | ATP + Coenzyme A + Propionate => AMP + Propanoyl-CoA + Diphosphate | cytosol | 6.2.1.17 | A670_RS14885 or WP_001751555.1 | -
3-Hydroxypropionate Dehydrogenase | 3-hydroxypropionate + Nicotinamide adenine dinucleotide <=> proton + 3-oxopropanoate + Nicotinamide adenine dinucleotide - reduced | cytosol | 1.1.1.59 | A670_RS28090 | -
3-Oxopropanoate:NADP+ oxidoreductase (decarboxylating, CoA-acetylating) | Coenzyme A + 3-oxopropanoate + Nicotinamide adenine dinucleotide phosphate <=> proton + Malonyl-CoA + Nicotinamide adenine dinucleotide phosphate - reduced | cytosol | - | WP_000799940.1 or A670_RS18330 or WP_001289141.1 | -
Acetoacetyl Coenzyme A:Acetate Coa-Transferase | Acetoacetate + ATP + Coenzyme A => Acetoacetyl-CoA + AMP + Diphosphate | cytosol | 6.2.1.16 | (WP_000758418.1 or A670_RS0107085) and unknown gene | -

Genes: WP_001256896.1, A670_RS10465, A670_RS10475, WP_001090597.1, WP_000405052.1, A670_RS10470, A670_RS23255, A670_RS28090, WP_000758418.1, A670_RS0107085, WP_000083868.1, A670_RS15240, WP_001751555.1, A670_RS14885, WP_000013060.1, A670_RS14540, WP_001272702.1, A670_RS14880, WP_000052227.1, A670_RS14870, WP_000132748.1, A670_RS14875, A670_RS29270, WP_000799940.1, A670_RS18330, WP_001289141.1, A670_RS13480, A670_RS28880, A670_RS28530, A670_RS24810, WP_000095689.1, A670_RS13485, A670_RS22765, WP_000120649.1, A670_RS10550, WP_000086692.1, WP_000582938.1, A670_RS22770